One subsystem of ecYeastGEM_LpH (SysBioChalmers/workshops), a genome-scale metabolic model of Saccharomyces cerevisiae S288C: 731 reactions and 29 genes (part 7 of 7).

- 2.2584e-05 prot_P40308 [cytoplasm] + pmet_r_3268 [lipid particle] => H+ [lipid particle] + palmitate [lipid particle] + diglyceride (1-16:1, 2-16:1) [lipid particle]. TAG lipase (1-16:1, 2-16:1, 3-16:0), lipid particle (No3), encoded by TGL3 [YMR313C].
- 2.2584e-05 prot_Q12043 [cytoplasm] + pmet_r_3268 [lipid particle] => H+ [lipid particle] + palmitate [lipid particle] + diglyceride (1-16:1, 2-16:1) [lipid particle]. TAG lipase (1-16:1, 2-16:1, 3-16:0), lipid particle (No4), encoded by TGL5 [YOR081C].
- palmitoyl-CoA [lipid particle] + diglyceride (1-16:1, 2-18:1) [lipid particle] + 0.00030193 prot_Q08650 [cytoplasm] => CoA [lipid particle] + triglyceride (1-16:1, 2-18:1, 3-16:0) [lipid particle]. diacylglycerol acyltransferase (1-16:1, 2-18:1, 3-16:0), lipid particle (No1), encoded by DGA1 [YOR245C].
- triglyceride (1-16:1, 2-18:1, 3-16:0) + H2O => pmet_r_3284 in the lipid particle. TAG lipase (1-16:1, 2-18:1, 3-16:0), lipid particle (arm), encoded by LDH1 [YBR204C] or TGL4 [YKR089C] or TGL3 [YMR313C] or TGL5 [YOR081C].
- 2.2584e-05 prot_P38139 [cytoplasm] + pmet_r_3284 [lipid particle] => H+ [lipid particle] + palmitate [lipid particle] + diglyceride (1-16:1, 2-18:1) [lipid particle]. TAG lipase (1-16:1, 2-18:1, 3-16:0), lipid particle (No1), encoded by LDH1 [YBR204C].
- palmitoleoyl-CoA(4-) [lipid particle] + diglyceride (1-16:1, 2-18:1) [lipid particle] + 0.00030193 prot_Q08650 [cytoplasm] => CoA [lipid particle] + triglyceride (1-16:1, 2-18:1, 3-16:1) [lipid particle]. diacylglycerol acyltransferase (1-16:1, 2-18:1, 3-16:1), lipid particle (No1), encoded by DGA1 [YOR245C].
- triglyceride (1-16:1, 2-18:1, 3-16:1) + H2O => pmet_r_3285 in the lipid particle. TAG lipase (1-16:1, 2-18:1, 3-16:1), lipid particle (arm), encoded by LDH1 [YBR204C] or TGL4 [YKR089C] or TGL3 [YMR313C] or TGL5 [YOR081C].
- 2.2584e-05 prot_P38139 [cytoplasm] + pmet_r_3285 [lipid particle] => H+ [lipid particle] + palmitoleate [lipid particle] + diglyceride (1-16:1, 2-18:1) [lipid particle]. TAG lipase (1-16:1, 2-18:1, 3-16:1), lipid particle (No1), encoded by LDH1 [YBR204C].
- stearoyl-CoA [lipid particle] + diglyceride (1-16:1, 2-18:1) [lipid particle] + 0.00030193 prot_Q08650 [cytoplasm] => CoA [lipid particle] + triglyceride (1-16:1, 2-18:1, 3-18:0) [lipid particle]. diacylglycerol acyltransferase (1-16:1, 2-18:1, 3-18:0), lipid particle (No1), encoded by DGA1 [YOR245C].
- triglyceride (1-16:1, 2-18:1, 3-18:0) + H2O => pmet_r_3286 in the lipid particle. TAG lipase (1-16:1, 2-18:1, 3-18:0), lipid particle (arm), encoded by LDH1 [YBR204C] or TGL4 [YKR089C] or TGL3 [YMR313C] or TGL5 [YOR081C].
- 2.2584e-05 prot_P38139 [cytoplasm] + pmet_r_3286 [lipid particle] => H+ [lipid particle] + stearate [lipid particle] + diglyceride (1-16:1, 2-18:1) [lipid particle]. TAG lipase (1-16:1, 2-18:1, 3-18:0), lipid particle (No1), encoded by LDH1 [YBR204C].
- oleoyl-CoA [lipid particle] + diglyceride (1-16:1, 2-18:1) [lipid particle] + 0.00030193 prot_Q08650 [cytoplasm] => CoA [lipid particle] + triglyceride (1-16:1, 2-18:1, 3-18:1) [lipid particle]. diacylglycerol acyltransferase (1-16:1, 2-18:1, 3-18:1), lipid particle (No1), encoded by DGA1 [YOR245C].
- triglyceride (1-16:1, 2-18:1, 3-18:1) + H2O => pmet_r_3287 in the lipid particle. TAG lipase (1-16:1, 2-18:1, 3-18:1), lipid particle (arm), encoded by LDH1 [YBR204C] or TGL4 [YKR089C] or TGL3 [YMR313C] or TGL5 [YOR081C].
- 2.2584e-05 prot_P38139 [cytoplasm] + pmet_r_3287 [lipid particle] => H+ [lipid particle] + oleate [lipid particle] + diglyceride (1-16:1, 2-18:1) [lipid particle]. TAG lipase (1-16:1, 2-18:1, 3-18:1), lipid particle (No1), encoded by LDH1 [YBR204C].
- diglyceride (1-16:1, 2-18:1) [lipid particle] + H2O [lipid particle] + 2.2584e-05 prot_P40308 [cytoplasm] => H+ [lipid particle] + oleate [lipid particle] + 1-monoglyceride (16:1) [lipid particle]. DAG lipase (1-16:1, 2-18:1), lipid particle (No1), encoded by TGL3 [YMR313C].
- 2.2584e-05 prot_P36165 [cytoplasm] + pmet_r_3287 [lipid particle] => H+ [lipid particle] + oleate [lipid particle] + diglyceride (1-16:1, 2-18:1) [lipid particle]. TAG lipase (1-16:1, 2-18:1, 3-18:1), lipid particle (No2), encoded by TGL4 [YKR089C].
- 2.2584e-05 prot_P40308 [cytoplasm] + pmet_r_3287 [lipid particle] => H+ [lipid particle] + oleate [lipid particle] + diglyceride (1-16:1, 2-18:1) [lipid particle]. TAG lipase (1-16:1, 2-18:1, 3-18:1), lipid particle (No3), encoded by TGL3 [YMR313C].
- 2.2584e-05 prot_Q12043 [cytoplasm] + pmet_r_3287 [lipid particle] => H+ [lipid particle] + oleate [lipid particle] + diglyceride (1-16:1, 2-18:1) [lipid particle]. TAG lipase (1-16:1, 2-18:1, 3-18:1), lipid particle (No4), encoded by TGL5 [YOR081C].
- 2.2584e-05 prot_P36165 [cytoplasm] + pmet_r_3286 [lipid particle] => H+ [lipid particle] + stearate [lipid particle] + diglyceride (1-16:1, 2-18:1) [lipid particle]. TAG lipase (1-16:1, 2-18:1, 3-18:0), lipid particle (No2), encoded by TGL4 [YKR089C].
- 2.2584e-05 prot_P40308 [cytoplasm] + pmet_r_3286 [lipid particle] => H+ [lipid particle] + stearate [lipid particle] + diglyceride (1-16:1, 2-18:1) [lipid particle]. TAG lipase (1-16:1, 2-18:1, 3-18:0), lipid particle (No3), encoded by TGL3 [YMR313C].
- 2.2584e-05 prot_Q12043 [cytoplasm] + pmet_r_3286 [lipid particle] => H+ [lipid particle] + stearate [lipid particle] + diglyceride (1-16:1, 2-18:1) [lipid particle]. TAG lipase (1-16:1, 2-18:1, 3-18:0), lipid particle (No4), encoded by TGL5 [YOR081C].
- 2.2584e-05 prot_P36165 [cytoplasm] + pmet_r_3285 [lipid particle] => H+ [lipid particle] + palmitoleate [lipid particle] + diglyceride (1-16:1, 2-18:1) [lipid particle]. TAG lipase (1-16:1, 2-18:1, 3-16:1), lipid particle (No2), encoded by TGL4 [YKR089C].
- 2.2584e-05 prot_P40308 [cytoplasm] + pmet_r_3285 [lipid particle] => H+ [lipid particle] + palmitoleate [lipid particle] + diglyceride (1-16:1, 2-18:1) [lipid particle]. TAG lipase (1-16:1, 2-18:1, 3-16:1), lipid particle (No3), encoded by TGL3 [YMR313C].
- 2.2584e-05 prot_Q12043 [cytoplasm] + pmet_r_3285 [lipid particle] => H+ [lipid particle] + palmitoleate [lipid particle] + diglyceride (1-16:1, 2-18:1) [lipid particle]. TAG lipase (1-16:1, 2-18:1, 3-16:1), lipid particle (No4), encoded by TGL5 [YOR081C].
- 2.2584e-05 prot_P36165 [cytoplasm] + pmet_r_3284 [lipid particle] => H+ [lipid particle] + palmitate [lipid particle] + diglyceride (1-16:1, 2-18:1) [lipid particle]. TAG lipase (1-16:1, 2-18:1, 3-16:0), lipid particle (No2), encoded by TGL4 [YKR089C].
- 2.2584e-05 prot_P40308 [cytoplasm] + pmet_r_3284 [lipid particle] => H+ [lipid particle] + palmitate [lipid particle] + diglyceride (1-16:1, 2-18:1) [lipid particle]. TAG lipase (1-16:1, 2-18:1, 3-16:0), lipid particle (No3), encoded by TGL3 [YMR313C].
- 2.2584e-05 prot_Q12043 [cytoplasm] + pmet_r_3284 [lipid particle] => H+ [lipid particle] + palmitate [lipid particle] + diglyceride (1-16:1, 2-18:1) [lipid particle]. TAG lipase (1-16:1, 2-18:1, 3-16:0), lipid particle (No4), encoded by TGL5 [YOR081C].
- palmitoyl-CoA [lipid particle] + diglyceride (1-18:0, 2-16:1) [lipid particle] + 0.00030193 prot_Q08650 [cytoplasm] => CoA [lipid particle] + triglyceride (1-18:0, 2-16:1, 3-16:0) [lipid particle]. diacylglycerol acyltransferase (1-18:0, 2-16:1, 3-16:0), lipid particle (No1), encoded by DGA1 [YOR245C].
- triglyceride (1-18:0, 2-16:1, 3-16:0) + H2O => pmet_r_3272 in the lipid particle. TAG lipase (1-18:0, 2-16:1, 3-16:0), lipid particle (arm), encoded by LDH1 [YBR204C] or TGL4 [YKR089C] or TGL3 [YMR313C] or TGL5 [YOR081C].
- 2.2584e-05 prot_P38139 [cytoplasm] + pmet_r_3272 [lipid particle] => H+ [lipid particle] + palmitate [lipid particle] + diglyceride (1-18:0, 2-16:1) [lipid particle]. TAG lipase (1-18:0, 2-16:1, 3-16:0), lipid particle (No1), encoded by LDH1 [YBR204C].
- palmitoleoyl-CoA(4-) [lipid particle] + diglyceride (1-18:0, 2-16:1) [lipid particle] + 0.00030193 prot_Q08650 [cytoplasm] => CoA [lipid particle] + triglyceride (1-18:0, 2-16:1, 3-16:1) [lipid particle]. diacylglycerol acyltransferase (1-18:0, 2-16:1, 3-16:1), lipid particle (No1), encoded by DGA1 [YOR245C].
- triglyceride (1-18:0, 2-16:1, 3-16:1) + H2O => pmet_r_3273 in the lipid particle. TAG lipase (1-18:0, 2-16:1, 3-16:1), lipid particle (arm), encoded by LDH1 [YBR204C] or TGL4 [YKR089C] or TGL3 [YMR313C] or TGL5 [YOR081C].
- 2.2584e-05 prot_P38139 [cytoplasm] + pmet_r_3273 [lipid particle] => H+ [lipid particle] + palmitoleate [lipid particle] + diglyceride (1-18:0, 2-16:1) [lipid particle]. TAG lipase (1-18:0, 2-16:1, 3-16:1), lipid particle (No1), encoded by LDH1 [YBR204C].
- stearoyl-CoA [lipid particle] + diglyceride (1-18:0, 2-16:1) [lipid particle] + 0.00030193 prot_Q08650 [cytoplasm] => CoA [lipid particle] + triglyceride (1-18:0, 2-16:1, 3-18:0) [lipid particle]. diacylglycerol acyltransferase (1-18:0, 2-16:1, 3-18:0), lipid particle (No1), encoded by DGA1 [YOR245C].
- triglyceride (1-18:0, 2-16:1, 3-18:0) + H2O => pmet_r_3274 in the lipid particle. TAG lipase (1-18:0, 2-16:1, 3-18:0), lipid particle (arm), encoded by LDH1 [YBR204C] or TGL4 [YKR089C] or TGL3 [YMR313C] or TGL5 [YOR081C].
- 2.2584e-05 prot_P38139 [cytoplasm] + pmet_r_3274 [lipid particle] => H+ [lipid particle] + stearate [lipid particle] + diglyceride (1-18:0, 2-16:1) [lipid particle]. TAG lipase (1-18:0, 2-16:1, 3-18:0), lipid particle (No1), encoded by LDH1 [YBR204C].
- oleoyl-CoA [lipid particle] + diglyceride (1-18:0, 2-16:1) [lipid particle] + 0.00030193 prot_Q08650 [cytoplasm] => CoA [lipid particle] + triglyceride (1-18:0, 2-16:1, 3-18:1) [lipid particle]. diacylglycerol acyltransferase (1-18:0, 2-16:1, 3-18:1), lipid particle (No1), encoded by DGA1 [YOR245C].
- triglyceride (1-18:0, 2-16:1, 3-18:1) + H2O => pmet_r_3275 in the lipid particle. TAG lipase (1-18:0, 2-16:1, 3-18:1), lipid particle (arm), encoded by LDH1 [YBR204C] or TGL4 [YKR089C] or TGL3 [YMR313C] or TGL5 [YOR081C].
- 2.2584e-05 prot_P38139 [cytoplasm] + pmet_r_3275 [lipid particle] => H+ [lipid particle] + oleate [lipid particle] + diglyceride (1-18:0, 2-16:1) [lipid particle]. TAG lipase (1-18:0, 2-16:1, 3-18:1), lipid particle (No1), encoded by LDH1 [YBR204C].
- diglyceride (1-18:0, 2-16:1) [lipid particle] + H2O [lipid particle] + 2.2584e-05 prot_P40308 [cytoplasm] => H+ [lipid particle] + palmitoleate [lipid particle] + 1-monoglyceride (18:0) [lipid particle]. DAG lipase (1-18:0, 2-16:1), lipid particle (No1), encoded by TGL3 [YMR313C].
- H2O [lipid particle] + 1-monoglyceride (18:0) [lipid particle] + 0.00024582 prot_P28321 [cytoplasm] => H+ [lipid particle] + stearate [lipid particle] + glycerol [lipid particle]. MAG lipase (1-18:0), lipid particle (No1), encoded by YJU3 [YKL094W].
- 2.2584e-05 prot_P36165 [cytoplasm] + pmet_r_3275 [lipid particle] => H+ [lipid particle] + oleate [lipid particle] + diglyceride (1-18:0, 2-16:1) [lipid particle]. TAG lipase (1-18:0, 2-16:1, 3-18:1), lipid particle (No2), encoded by TGL4 [YKR089C].
- 2.2584e-05 prot_P40308 [cytoplasm] + pmet_r_3275 [lipid particle] => H+ [lipid particle] + oleate [lipid particle] + diglyceride (1-18:0, 2-16:1) [lipid particle]. TAG lipase (1-18:0, 2-16:1, 3-18:1), lipid particle (No3), encoded by TGL3 [YMR313C].
- 2.2584e-05 prot_Q12043 [cytoplasm] + pmet_r_3275 [lipid particle] => H+ [lipid particle] + oleate [lipid particle] + diglyceride (1-18:0, 2-16:1) [lipid particle]. TAG lipase (1-18:0, 2-16:1, 3-18:1), lipid particle (No4), encoded by TGL5 [YOR081C].
- 2.2584e-05 prot_P36165 [cytoplasm] + pmet_r_3274 [lipid particle] => H+ [lipid particle] + stearate [lipid particle] + diglyceride (1-18:0, 2-16:1) [lipid particle]. TAG lipase (1-18:0, 2-16:1, 3-18:0), lipid particle (No2), encoded by TGL4 [YKR089C].
- 2.2584e-05 prot_P40308 [cytoplasm] + pmet_r_3274 [lipid particle] => H+ [lipid particle] + stearate [lipid particle] + diglyceride (1-18:0, 2-16:1) [lipid particle]. TAG lipase (1-18:0, 2-16:1, 3-18:0), lipid particle (No3), encoded by TGL3 [YMR313C].
- 2.2584e-05 prot_Q12043 [cytoplasm] + pmet_r_3274 [lipid particle] => H+ [lipid particle] + stearate [lipid particle] + diglyceride (1-18:0, 2-16:1) [lipid particle]. TAG lipase (1-18:0, 2-16:1, 3-18:0), lipid particle (No4), encoded by TGL5 [YOR081C].
- 2.2584e-05 prot_P36165 [cytoplasm] + pmet_r_3273 [lipid particle] => H+ [lipid particle] + palmitoleate [lipid particle] + diglyceride (1-18:0, 2-16:1) [lipid particle]. TAG lipase (1-18:0, 2-16:1, 3-16:1), lipid particle (No2), encoded by TGL4 [YKR089C].
- 2.2584e-05 prot_P40308 [cytoplasm] + pmet_r_3273 [lipid particle] => H+ [lipid particle] + palmitoleate [lipid particle] + diglyceride (1-18:0, 2-16:1) [lipid particle]. TAG lipase (1-18:0, 2-16:1, 3-16:1), lipid particle (No3), encoded by TGL3 [YMR313C].
- 2.2584e-05 prot_Q12043 [cytoplasm] + pmet_r_3273 [lipid particle] => H+ [lipid particle] + palmitoleate [lipid particle] + diglyceride (1-18:0, 2-16:1) [lipid particle]. TAG lipase (1-18:0, 2-16:1, 3-16:1), lipid particle (No4), encoded by TGL5 [YOR081C].
- 2.2584e-05 prot_P36165 [cytoplasm] + pmet_r_3272 [lipid particle] => H+ [lipid particle] + palmitate [lipid particle] + diglyceride (1-18:0, 2-16:1) [lipid particle]. TAG lipase (1-18:0, 2-16:1, 3-16:0), lipid particle (No2), encoded by TGL4 [YKR089C].
- 2.2584e-05 prot_P40308 [cytoplasm] + pmet_r_3272 [lipid particle] => H+ [lipid particle] + palmitate [lipid particle] + diglyceride (1-18:0, 2-16:1) [lipid particle]. TAG lipase (1-18:0, 2-16:1, 3-16:0), lipid particle (No3), encoded by TGL3 [YMR313C].
- 2.2584e-05 prot_Q12043 [cytoplasm] + pmet_r_3272 [lipid particle] => H+ [lipid particle] + palmitate [lipid particle] + diglyceride (1-18:0, 2-16:1) [lipid particle]. TAG lipase (1-18:0, 2-16:1, 3-16:0), lipid particle (No4), encoded by TGL5 [YOR081C].
- palmitoyl-CoA [lipid particle] + diglyceride (1-18:0, 2-18:1) [lipid particle] + 0.00030193 prot_Q08650 [cytoplasm] => CoA [lipid particle] + triglyceride (1-18:0, 2-18:1, 3-16:0) [lipid particle]. diacylglycerol acyltransferase (1-18:0, 2-18:1, 3-16:0), lipid particle (No1), encoded by DGA1 [YOR245C].
- triglyceride (1-18:0, 2-18:1, 3-16:0) + H2O => pmet_r_3288 in the lipid particle. TAG lipase (1-18:0, 2-18:1, 3-16:0), lipid particle (arm), encoded by LDH1 [YBR204C] or TGL4 [YKR089C] or TGL3 [YMR313C] or TGL5 [YOR081C].
- 2.2584e-05 prot_P38139 [cytoplasm] + pmet_r_3288 [lipid particle] => H+ [lipid particle] + palmitate [lipid particle] + diglyceride (1-18:0, 2-18:1) [lipid particle]. TAG lipase (1-18:0, 2-18:1, 3-16:0), lipid particle (No1), encoded by LDH1 [YBR204C].
- palmitoleoyl-CoA(4-) [lipid particle] + diglyceride (1-18:0, 2-18:1) [lipid particle] + 0.00030193 prot_Q08650 [cytoplasm] => CoA [lipid particle] + triglyceride (1-18:0, 2-18:1, 3-16:1) [lipid particle]. diacylglycerol acyltransferase (1-18:0, 2-18:1, 3-16:1), lipid particle (No1), encoded by DGA1 [YOR245C].
- triglyceride (1-18:0, 2-18:1, 3-16:1) + H2O => pmet_r_3289 in the lipid particle. TAG lipase (1-18:0, 2-18:1, 3-16:1), lipid particle (arm), encoded by LDH1 [YBR204C] or TGL4 [YKR089C] or TGL3 [YMR313C] or TGL5 [YOR081C].
- 2.2584e-05 prot_P38139 [cytoplasm] + pmet_r_3289 [lipid particle] => H+ [lipid particle] + palmitoleate [lipid particle] + diglyceride (1-18:0, 2-18:1) [lipid particle]. TAG lipase (1-18:0, 2-18:1, 3-16:1), lipid particle (No1), encoded by LDH1 [YBR204C].
- stearoyl-CoA [lipid particle] + diglyceride (1-18:0, 2-18:1) [lipid particle] + 0.00030193 prot_Q08650 [cytoplasm] => CoA [lipid particle] + triglyceride (1-18:0, 2-18:1, 3-18:0) [lipid particle]. diacylglycerol acyltransferase (1-18:0, 2-18:1, 3-18:0), lipid particle (No1), encoded by DGA1 [YOR245C].
- triglyceride (1-18:0, 2-18:1, 3-18:0) + H2O => pmet_r_3290 in the lipid particle. TAG lipase (1-18:0, 2-18:1, 3-18:0), lipid particle (arm), encoded by LDH1 [YBR204C] or TGL4 [YKR089C] or TGL3 [YMR313C] or TGL5 [YOR081C].
- 2.2584e-05 prot_P38139 [cytoplasm] + pmet_r_3290 [lipid particle] => H+ [lipid particle] + stearate [lipid particle] + diglyceride (1-18:0, 2-18:1) [lipid particle]. TAG lipase (1-18:0, 2-18:1, 3-18:0), lipid particle (No1), encoded by LDH1 [YBR204C].
- oleoyl-CoA [lipid particle] + diglyceride (1-18:0, 2-18:1) [lipid particle] + 0.00030193 prot_Q08650 [cytoplasm] => CoA [lipid particle] + triglyceride (1-18:0, 2-18:1, 3-18:1) [lipid particle]. diacylglycerol acyltransferase (1-18:0, 2-18:1, 3-18:1), lipid particle (No1), encoded by DGA1 [YOR245C].
- triglyceride (1-18:0, 2-18:1, 3-18:1) + H2O => pmet_r_3291 in the lipid particle. TAG lipase (1-18:0, 2-18:1, 3-18:1), lipid particle (arm), encoded by LDH1 [YBR204C] or TGL4 [YKR089C] or TGL3 [YMR313C] or TGL5 [YOR081C].
- 2.2584e-05 prot_P38139 [cytoplasm] + pmet_r_3291 [lipid particle] => H+ [lipid particle] + oleate [lipid particle] + diglyceride (1-18:0, 2-18:1) [lipid particle]. TAG lipase (1-18:0, 2-18:1, 3-18:1), lipid particle (No1), encoded by LDH1 [YBR204C].
- diglyceride (1-18:0, 2-18:1) [lipid particle] + H2O [lipid particle] + 2.2584e-05 prot_P40308 [cytoplasm] => H+ [lipid particle] + oleate [lipid particle] + 1-monoglyceride (18:0) [lipid particle]. DAG lipase (1-18:0, 2-18:1), lipid particle (No1), encoded by TGL3 [YMR313C].
- 2.2584e-05 prot_P36165 [cytoplasm] + pmet_r_3291 [lipid particle] => H+ [lipid particle] + oleate [lipid particle] + diglyceride (1-18:0, 2-18:1) [lipid particle]. TAG lipase (1-18:0, 2-18:1, 3-18:1), lipid particle (No2), encoded by TGL4 [YKR089C].
- 2.2584e-05 prot_P40308 [cytoplasm] + pmet_r_3291 [lipid particle] => H+ [lipid particle] + oleate [lipid particle] + diglyceride (1-18:0, 2-18:1) [lipid particle]. TAG lipase (1-18:0, 2-18:1, 3-18:1), lipid particle (No3), encoded by TGL3 [YMR313C].
- 2.2584e-05 prot_Q12043 [cytoplasm] + pmet_r_3291 [lipid particle] => H+ [lipid particle] + oleate [lipid particle] + diglyceride (1-18:0, 2-18:1) [lipid particle]. TAG lipase (1-18:0, 2-18:1, 3-18:1), lipid particle (No4), encoded by TGL5 [YOR081C].
- 2.2584e-05 prot_P36165 [cytoplasm] + pmet_r_3290 [lipid particle] => H+ [lipid particle] + stearate [lipid particle] + diglyceride (1-18:0, 2-18:1) [lipid particle]. TAG lipase (1-18:0, 2-18:1, 3-18:0), lipid particle (No2), encoded by TGL4 [YKR089C].
- 2.2584e-05 prot_P40308 [cytoplasm] + pmet_r_3290 [lipid particle] => H+ [lipid particle] + stearate [lipid particle] + diglyceride (1-18:0, 2-18:1) [lipid particle]. TAG lipase (1-18:0, 2-18:1, 3-18:0), lipid particle (No3), encoded by TGL3 [YMR313C].
- 2.2584e-05 prot_Q12043 [cytoplasm] + pmet_r_3290 [lipid particle] => H+ [lipid particle] + stearate [lipid particle] + diglyceride (1-18:0, 2-18:1) [lipid particle]. TAG lipase (1-18:0, 2-18:1, 3-18:0), lipid particle (No4), encoded by TGL5 [YOR081C].
- 2.2584e-05 prot_P36165 [cytoplasm] + pmet_r_3289 [lipid particle] => H+ [lipid particle] + palmitoleate [lipid particle] + diglyceride (1-18:0, 2-18:1) [lipid particle]. TAG lipase (1-18:0, 2-18:1, 3-16:1), lipid particle (No2), encoded by TGL4 [YKR089C].
- 2.2584e-05 prot_P40308 [cytoplasm] + pmet_r_3289 [lipid particle] => H+ [lipid particle] + palmitoleate [lipid particle] + diglyceride (1-18:0, 2-18:1) [lipid particle]. TAG lipase (1-18:0, 2-18:1, 3-16:1), lipid particle (No3), encoded by TGL3 [YMR313C].
- 2.2584e-05 prot_Q12043 [cytoplasm] + pmet_r_3289 [lipid particle] => H+ [lipid particle] + palmitoleate [lipid particle] + diglyceride (1-18:0, 2-18:1) [lipid particle]. TAG lipase (1-18:0, 2-18:1, 3-16:1), lipid particle (No4), encoded by TGL5 [YOR081C].
- 2.2584e-05 prot_P36165 [cytoplasm] + pmet_r_3288 [lipid particle] => H+ [lipid particle] + palmitate [lipid particle] + diglyceride (1-18:0, 2-18:1) [lipid particle]. TAG lipase (1-18:0, 2-18:1, 3-16:0), lipid particle (No2), encoded by TGL4 [YKR089C].
- 2.2584e-05 prot_P40308 [cytoplasm] + pmet_r_3288 [lipid particle] => H+ [lipid particle] + palmitate [lipid particle] + diglyceride (1-18:0, 2-18:1) [lipid particle]. TAG lipase (1-18:0, 2-18:1, 3-16:0), lipid particle (No3), encoded by TGL3 [YMR313C].
- 2.2584e-05 prot_Q12043 [cytoplasm] + pmet_r_3288 [lipid particle] => H+ [lipid particle] + palmitate [lipid particle] + diglyceride (1-18:0, 2-18:1) [lipid particle]. TAG lipase (1-18:0, 2-18:1, 3-16:0), lipid particle (No4), encoded by TGL5 [YOR081C].
- palmitoyl-CoA [lipid particle] + diglyceride (1-18:1, 2-16:1) [lipid particle] + 0.00030193 prot_Q08650 [cytoplasm] => CoA [lipid particle] + triglyceride (1-18:1, 2-16:1, 3-16:0) [lipid particle]. diacylglycerol acyltransferase (1-18:1, 2-16:1, 3-16:0), lipid particle (No1), encoded by DGA1 [YOR245C].
- triglyceride (1-18:1, 2-16:1, 3-16:0) + H2O => pmet_r_3276 in the lipid particle. TAG lipase (1-18:1, 2-16:1, 3-16:0), lipid particle (arm), encoded by LDH1 [YBR204C] or TGL4 [YKR089C] or TGL3 [YMR313C] or TGL5 [YOR081C].
- 2.2584e-05 prot_P38139 [cytoplasm] + pmet_r_3276 [lipid particle] => H+ [lipid particle] + palmitate [lipid particle] + diglyceride (1-18:1, 2-16:1) [lipid particle]. TAG lipase (1-18:1, 2-16:1, 3-16:0), lipid particle (No1), encoded by LDH1 [YBR204C].
- palmitoleoyl-CoA(4-) [lipid particle] + diglyceride (1-18:1, 2-16:1) [lipid particle] + 0.00030193 prot_Q08650 [cytoplasm] => CoA [lipid particle] + triglyceride (1-18:1, 2-16:1, 3-16:1) [lipid particle]. diacylglycerol acyltransferase (1-18:1, 2-16:1, 3-16:1), lipid particle (No1), encoded by DGA1 [YOR245C].
- triglyceride (1-18:1, 2-16:1, 3-16:1) + H2O => pmet_r_3277 in the lipid particle. TAG lipase (1-18:1, 2-16:1, 3-16:1), lipid particle (arm), encoded by LDH1 [YBR204C] or TGL4 [YKR089C] or TGL3 [YMR313C] or TGL5 [YOR081C].
- 2.2584e-05 prot_P38139 [cytoplasm] + pmet_r_3277 [lipid particle] => H+ [lipid particle] + palmitoleate [lipid particle] + diglyceride (1-18:1, 2-16:1) [lipid particle]. TAG lipase (1-18:1, 2-16:1, 3-16:1), lipid particle (No1), encoded by LDH1 [YBR204C].
- stearoyl-CoA [lipid particle] + diglyceride (1-18:1, 2-16:1) [lipid particle] + 0.00030193 prot_Q08650 [cytoplasm] => CoA [lipid particle] + triglyceride (1-18:1, 2-16:1, 3-18:0) [lipid particle]. diacylglycerol acyltransferase (1-18:1, 2-16:1, 3-18:0), lipid particle (No1), encoded by DGA1 [YOR245C].
- triglyceride (1-18:1, 2-16:1, 3-18:0) + H2O => pmet_r_3278 in the lipid particle. TAG lipase (1-18:1, 2-16:1, 3-18:0), lipid particle (arm), encoded by LDH1 [YBR204C] or TGL4 [YKR089C] or TGL3 [YMR313C] or TGL5 [YOR081C].
- 2.2584e-05 prot_P38139 [cytoplasm] + pmet_r_3278 [lipid particle] => H+ [lipid particle] + stearate [lipid particle] + diglyceride (1-18:1, 2-16:1) [lipid particle]. TAG lipase (1-18:1, 2-16:1, 3-18:0), lipid particle (No1), encoded by LDH1 [YBR204C].
- oleoyl-CoA [lipid particle] + diglyceride (1-18:1, 2-16:1) [lipid particle] + 0.00030193 prot_Q08650 [cytoplasm] => CoA [lipid particle] + triglyceride (1-18:1, 2-16:1, 3-18:1) [lipid particle]. diacylglycerol acyltransferase (1-18:1, 2-16:1, 3-18:1), lipid particle (No1), encoded by DGA1 [YOR245C].
- triglyceride (1-18:1, 2-16:1, 3-18:1) + H2O => pmet_r_3279 in the lipid particle. TAG lipase (1-18:1, 2-16:1, 3-18:1), lipid particle (arm), encoded by LDH1 [YBR204C] or TGL4 [YKR089C] or TGL3 [YMR313C] or TGL5 [YOR081C].
- 2.2584e-05 prot_P38139 [cytoplasm] + pmet_r_3279 [lipid particle] => H+ [lipid particle] + oleate [lipid particle] + diglyceride (1-18:1, 2-16:1) [lipid particle]. TAG lipase (1-18:1, 2-16:1, 3-18:1), lipid particle (No1), encoded by LDH1 [YBR204C].
- diglyceride (1-18:1, 2-16:1) [lipid particle] + H2O [lipid particle] + 2.2584e-05 prot_P40308 [cytoplasm] => H+ [lipid particle] + palmitoleate [lipid particle] + 1-monoglyceride (18:1) [lipid particle]. DAG lipase (1-18:1, 2-16:1), lipid particle (No1), encoded by TGL3 [YMR313C].
- H2O [lipid particle] + 1-monoglyceride (18:1) [lipid particle] + 0.00024582 prot_P28321 [cytoplasm] => H+ [lipid particle] + oleate [lipid particle] + glycerol [lipid particle]. MAG lipase (1-18:1), lipid particle (No1), encoded by YJU3 [YKL094W].
- 2.2584e-05 prot_P36165 [cytoplasm] + pmet_r_3279 [lipid particle] => H+ [lipid particle] + oleate [lipid particle] + diglyceride (1-18:1, 2-16:1) [lipid particle]. TAG lipase (1-18:1, 2-16:1, 3-18:1), lipid particle (No2), encoded by TGL4 [YKR089C].
- 2.2584e-05 prot_P40308 [cytoplasm] + pmet_r_3279 [lipid particle] => H+ [lipid particle] + oleate [lipid particle] + diglyceride (1-18:1, 2-16:1) [lipid particle]. TAG lipase (1-18:1, 2-16:1, 3-18:1), lipid particle (No3), encoded by TGL3 [YMR313C].
- 2.2584e-05 prot_Q12043 [cytoplasm] + pmet_r_3279 [lipid particle] => H+ [lipid particle] + oleate [lipid particle] + diglyceride (1-18:1, 2-16:1) [lipid particle]. TAG lipase (1-18:1, 2-16:1, 3-18:1), lipid particle (No4), encoded by TGL5 [YOR081C].
- 2.2584e-05 prot_P36165 [cytoplasm] + pmet_r_3278 [lipid particle] => H+ [lipid particle] + stearate [lipid particle] + diglyceride (1-18:1, 2-16:1) [lipid particle]. TAG lipase (1-18:1, 2-16:1, 3-18:0), lipid particle (No2), encoded by TGL4 [YKR089C].
- 2.2584e-05 prot_P40308 [cytoplasm] + pmet_r_3278 [lipid particle] => H+ [lipid particle] + stearate [lipid particle] + diglyceride (1-18:1, 2-16:1) [lipid particle]. TAG lipase (1-18:1, 2-16:1, 3-18:0), lipid particle (No3), encoded by TGL3 [YMR313C].
- 2.2584e-05 prot_Q12043 [cytoplasm] + pmet_r_3278 [lipid particle] => H+ [lipid particle] + stearate [lipid particle] + diglyceride (1-18:1, 2-16:1) [lipid particle]. TAG lipase (1-18:1, 2-16:1, 3-18:0), lipid particle (No4), encoded by TGL5 [YOR081C].
- 2.2584e-05 prot_P36165 [cytoplasm] + pmet_r_3277 [lipid particle] => H+ [lipid particle] + palmitoleate [lipid particle] + diglyceride (1-18:1, 2-16:1) [lipid particle]. TAG lipase (1-18:1, 2-16:1, 3-16:1), lipid particle (No2), encoded by TGL4 [YKR089C].
- 2.2584e-05 prot_P40308 [cytoplasm] + pmet_r_3277 [lipid particle] => H+ [lipid particle] + palmitoleate [lipid particle] + diglyceride (1-18:1, 2-16:1) [lipid particle]. TAG lipase (1-18:1, 2-16:1, 3-16:1), lipid particle (No3), encoded by TGL3 [YMR313C].
- 2.2584e-05 prot_Q12043 [cytoplasm] + pmet_r_3277 [lipid particle] => H+ [lipid particle] + palmitoleate [lipid particle] + diglyceride (1-18:1, 2-16:1) [lipid particle]. TAG lipase (1-18:1, 2-16:1, 3-16:1), lipid particle (No4), encoded by TGL5 [YOR081C].
- 2.2584e-05 prot_P36165 [cytoplasm] + pmet_r_3276 [lipid particle] => H+ [lipid particle] + palmitate [lipid particle] + diglyceride (1-18:1, 2-16:1) [lipid particle]. TAG lipase (1-18:1, 2-16:1, 3-16:0), lipid particle (No2), encoded by TGL4 [YKR089C].
- 2.2584e-05 prot_P40308 [cytoplasm] + pmet_r_3276 [lipid particle] => H+ [lipid particle] + palmitate [lipid particle] + diglyceride (1-18:1, 2-16:1) [lipid particle]. TAG lipase (1-18:1, 2-16:1, 3-16:0), lipid particle (No3), encoded by TGL3 [YMR313C].
- 2.2584e-05 prot_Q12043 [cytoplasm] + pmet_r_3276 [lipid particle] => H+ [lipid particle] + palmitate [lipid particle] + diglyceride (1-18:1, 2-16:1) [lipid particle]. TAG lipase (1-18:1, 2-16:1, 3-16:0), lipid particle (No4), encoded by TGL5 [YOR081C].
- palmitoyl-CoA [lipid particle] + diglyceride (1-18:1, 2-18:1) [lipid particle] + 0.00030193 prot_Q08650 [cytoplasm] => CoA [lipid particle] + triglyceride (1-18:1, 2-18:1, 3-16:0) [lipid particle]. diacylglycerol acyltransferase (1-18:1, 2-18:1, 3-16:0), lipid particle (No1), encoded by DGA1 [YOR245C].
- triglyceride (1-18:1, 2-18:1, 3-16:0) + H2O => pmet_r_3292 in the lipid particle. TAG lipase (1-18:1, 2-18:1, 3-16:0), lipid particle (arm), encoded by LDH1 [YBR204C] or TGL4 [YKR089C] or TGL3 [YMR313C] or TGL5 [YOR081C].
- 2.2584e-05 prot_P38139 [cytoplasm] + pmet_r_3292 [lipid particle] => H+ [lipid particle] + palmitate [lipid particle] + diglyceride (1-18:1, 2-18:1) [lipid particle]. TAG lipase (1-18:1, 2-18:1, 3-16:0), lipid particle (No1), encoded by LDH1 [YBR204C].
- palmitoleoyl-CoA(4-) [lipid particle] + diglyceride (1-18:1, 2-18:1) [lipid particle] + 0.00030193 prot_Q08650 [cytoplasm] => CoA [lipid particle] + triglyceride (1-18:1, 2-18:1, 3-16:1) [lipid particle]. diacylglycerol acyltransferase (1-18:1, 2-18:1, 3-16:1), lipid particle (No1), encoded by DGA1 [YOR245C].
- triglyceride (1-18:1, 2-18:1, 3-16:1) + H2O => pmet_r_3293 in the lipid particle. TAG lipase (1-18:1, 2-18:1, 3-16:1), lipid particle (arm), encoded by LDH1 [YBR204C] or TGL4 [YKR089C] or TGL3 [YMR313C] or TGL5 [YOR081C].
- 2.2584e-05 prot_P38139 [cytoplasm] + pmet_r_3293 [lipid particle] => H+ [lipid particle] + palmitoleate [lipid particle] + diglyceride (1-18:1, 2-18:1) [lipid particle]. TAG lipase (1-18:1, 2-18:1, 3-16:1), lipid particle (No1), encoded by LDH1 [YBR204C].
- stearoyl-CoA [lipid particle] + diglyceride (1-18:1, 2-18:1) [lipid particle] + 0.00030193 prot_Q08650 [cytoplasm] => CoA [lipid particle] + triglyceride (1-18:1, 2-18:1, 3-18:0) [lipid particle]. diacylglycerol acyltransferase (1-18:1, 2-18:1, 3-18:0), lipid particle (No1), encoded by DGA1 [YOR245C].
- triglyceride (1-18:1, 2-18:1, 3-18:0) + H2O => pmet_r_3294 in the lipid particle. TAG lipase (1-18:1, 2-18:1, 3-18:0), lipid particle (arm), encoded by LDH1 [YBR204C] or TGL4 [YKR089C] or TGL3 [YMR313C] or TGL5 [YOR081C].
- 2.2584e-05 prot_P38139 [cytoplasm] + pmet_r_3294 [lipid particle] => H+ [lipid particle] + stearate [lipid particle] + diglyceride (1-18:1, 2-18:1) [lipid particle]. TAG lipase (1-18:1, 2-18:1, 3-18:0), lipid particle (No1), encoded by LDH1 [YBR204C].
- oleoyl-CoA [lipid particle] + diglyceride (1-18:1, 2-18:1) [lipid particle] + 0.00030193 prot_Q08650 [cytoplasm] => CoA [lipid particle] + triglyceride (1-18:1, 2-18:1, 3-18:1) [lipid particle]. diacylglycerol acyltransferase (1-18:1, 2-18:1, 3-18:1), lipid particle (No1), encoded by DGA1 [YOR245C].
- triglyceride (1-18:1, 2-18:1, 3-18:1) + H2O => pmet_r_3295 in the lipid particle. TAG lipase (1-18:1, 2-18:1, 3-18:1), lipid particle (arm), encoded by LDH1 [YBR204C] or TGL4 [YKR089C] or TGL3 [YMR313C] or TGL5 [YOR081C].
- 2.2584e-05 prot_P38139 [cytoplasm] + pmet_r_3295 [lipid particle] => H+ [lipid particle] + oleate [lipid particle] + diglyceride (1-18:1, 2-18:1) [lipid particle]. TAG lipase (1-18:1, 2-18:1, 3-18:1), lipid particle (No1), encoded by LDH1 [YBR204C].
- diglyceride (1-18:1, 2-18:1) [lipid particle] + H2O [lipid particle] + 2.2584e-05 prot_P40308 [cytoplasm] => H+ [lipid particle] + oleate [lipid particle] + 1-monoglyceride (18:1) [lipid particle]. DAG lipase (1-18:1, 2-18:1), lipid particle (No1), encoded by TGL3 [YMR313C].
- 2.2584e-05 prot_P36165 [cytoplasm] + pmet_r_3295 [lipid particle] => H+ [lipid particle] + oleate [lipid particle] + diglyceride (1-18:1, 2-18:1) [lipid particle]. TAG lipase (1-18:1, 2-18:1, 3-18:1), lipid particle (No2), encoded by TGL4 [YKR089C].
- 2.2584e-05 prot_P40308 [cytoplasm] + pmet_r_3295 [lipid particle] => H+ [lipid particle] + oleate [lipid particle] + diglyceride (1-18:1, 2-18:1) [lipid particle]. TAG lipase (1-18:1, 2-18:1, 3-18:1), lipid particle (No3), encoded by TGL3 [YMR313C].
- 2.2584e-05 prot_Q12043 [cytoplasm] + pmet_r_3295 [lipid particle] => H+ [lipid particle] + oleate [lipid particle] + diglyceride (1-18:1, 2-18:1) [lipid particle]. TAG lipase (1-18:1, 2-18:1, 3-18:1), lipid particle (No4), encoded by TGL5 [YOR081C].
- 2.2584e-05 prot_P36165 [cytoplasm] + pmet_r_3294 [lipid particle] => H+ [lipid particle] + stearate [lipid particle] + diglyceride (1-18:1, 2-18:1) [lipid particle]. TAG lipase (1-18:1, 2-18:1, 3-18:0), lipid particle (No2), encoded by TGL4 [YKR089C].
- 2.2584e-05 prot_P40308 [cytoplasm] + pmet_r_3294 [lipid particle] => H+ [lipid particle] + stearate [lipid particle] + diglyceride (1-18:1, 2-18:1) [lipid particle]. TAG lipase (1-18:1, 2-18:1, 3-18:0), lipid particle (No3), encoded by TGL3 [YMR313C].
- 2.2584e-05 prot_Q12043 [cytoplasm] + pmet_r_3294 [lipid particle] => H+ [lipid particle] + stearate [lipid particle] + diglyceride (1-18:1, 2-18:1) [lipid particle]. TAG lipase (1-18:1, 2-18:1, 3-18:0), lipid particle (No4), encoded by TGL5 [YOR081C].
- 2.2584e-05 prot_P36165 [cytoplasm] + pmet_r_3293 [lipid particle] => H+ [lipid particle] + palmitoleate [lipid particle] + diglyceride (1-18:1, 2-18:1) [lipid particle]. TAG lipase (1-18:1, 2-18:1, 3-16:1), lipid particle (No2), encoded by TGL4 [YKR089C].
- 2.2584e-05 prot_P40308 [cytoplasm] + pmet_r_3293 [lipid particle] => H+ [lipid particle] + palmitoleate [lipid particle] + diglyceride (1-18:1, 2-18:1) [lipid particle]. TAG lipase (1-18:1, 2-18:1, 3-16:1), lipid particle (No3), encoded by TGL3 [YMR313C].
- 2.2584e-05 prot_Q12043 [cytoplasm] + pmet_r_3293 [lipid particle] => H+ [lipid particle] + palmitoleate [lipid particle] + diglyceride (1-18:1, 2-18:1) [lipid particle]. TAG lipase (1-18:1, 2-18:1, 3-16:1), lipid particle (No4), encoded by TGL5 [YOR081C].
- 2.2584e-05 prot_P36165 [cytoplasm] + pmet_r_3292 [lipid particle] => H+ [lipid particle] + palmitate [lipid particle] + diglyceride (1-18:1, 2-18:1) [lipid particle]. TAG lipase (1-18:1, 2-18:1, 3-16:0), lipid particle (No2), encoded by TGL4 [YKR089C].
- 2.2584e-05 prot_P40308 [cytoplasm] + pmet_r_3292 [lipid particle] => H+ [lipid particle] + palmitate [lipid particle] + diglyceride (1-18:1, 2-18:1) [lipid particle]. TAG lipase (1-18:1, 2-18:1, 3-16:0), lipid particle (No3), encoded by TGL3 [YMR313C].
- 2.2584e-05 prot_Q12043 [cytoplasm] + pmet_r_3292 [lipid particle] => H+ [lipid particle] + palmitate [lipid particle] + diglyceride (1-18:1, 2-18:1) [lipid particle]. TAG lipase (1-18:1, 2-18:1, 3-16:0), lipid particle (No4), encoded by TGL5 [YOR081C].

Subsystem: Glycerolipid metabolism